Tyrosine, Tryptophan, and Phenylalanine Metabolism in an organism or community that the file does not name
Subsystem of M14_S347.asm1 (Gibbons-Lab/2023_cdiff_venturelli), a genome-scale metabolic model of an organism or community that the file does not name. It holds 12 reactions and 18 genes.
The model file names no subsystems; reactions are grouped by the subsystem or pathway that their identifiers have in BiGG, VMH, KEGG or MetaCyc, so a group may be only a fragment of its pathway.

- D-Erythrose 4-phosphate + H2O + Phosphoenolpyruvate => 2-Dehydro-3-deoxy-D-arabino-heptonate 7-phosphate + Phosphate in the cytosol. 3-deoxy-D-arabino-heptulosonate 7-phosphate synthetase (EC 2.5.1.54), encoded by M14_S347_k141_189_20 or M14_S347_k141_41_39. Rhea 14717, 14718; KEGG R01826; MetaNetX MNXR97218.
- 2-Dehydro-3-deoxy-D-arabino-heptonate 7-phosphate => 3-Dehydroquinate + Phosphate in the cytosol. 3-dehydroquinate synthase (EC 4.2.3.4), encoded by M14_S347_k141_189_19. Rhea 21968, 21969; KEGG R03083; MetaNetX MNXR97447.
- 3-Dehydroquinate => 3-Dehydroshikimate + H2O in the cytosol. 3-dehydroquinate dehydratase, irreversible (EC 4.2.1.10), encoded by M14_S347_k141_162_20 or M14_S347_k141_244_24 or M14_S347_k141_71_52. Rhea 21096, 21097; KEGG R03084; MetaNetX MNXR97449.
- 3-Dehydroshikimate + H+ + NADPH <=> NADP+ + Shikimate in the cytosol. Shikimate dehydrogenase (EC 1.1.1.25, 1.1.1.282), encoded by M14_S347_k141_134_12 or M14_S347_k141_189_15. Rhea 17737, 17738; KEGG R02413; MetaNetX MNXR104378.
- ATP + Shikimate => ADP + H+ + Shikimate 5-phosphate in the cytosol. Shikimate kinase (EC 2.7.1.71), encoded by M14_S347_k141_189_14. Rhea 13121, 13122; KEGG R02412; MetaNetX MNXR104379.
- Phosphoenolpyruvate + Shikimate 5-phosphate <=> 5-O-(1-Carboxyvinyl)-3-phosphoshikimate + Phosphate in the cytosol. 3-phosphoshikimate 1-carboxyvinyltransferase (EC 2.5.1.19), encoded by M14_S347_k141_189_18. Rhea 21256, 21257; KEGG R03460; MetaNetX MNXR103226.
- 5-O-(1-Carboxyvinyl)-3-phosphoshikimate => Chorismate + Phosphate in the cytosol. Chorismate synthase (EC 4.2.3.5), encoded by M14_S347_k141_189_17. Rhea 21020, 21021; KEGG R01714; MetaNetX MNXR96709.
- Chorismate => Prephenate in the cytosol. Chorismate mutase (EC 5.4.99.5), encoded by M14_S347_k141_189_16. Rhea 13897, 13898; KEGG R01715; MetaNetX MNXR96708.
- NAD+ + Prephenate => 3-(4-Hydroxyphenyl)pyruvate + CO2 + NADH in the cytosol. Prephenate dehydrogenase (EC 1.3.1.12), encoded by M14_S347_k141_189_13. Rhea 13869, 13870; KEGG R01728; MetaNetX MNXR103121.
- 2-Oxoglutarate + L-Tyrosine <=> 3-(4-Hydroxyphenyl)pyruvate + L-Glutamate in the cytosol. Tyrosine transaminase (EC 2.6.1.1, 2.6.1.5, 2.6.1.57, 2.6.1.9), encoded by M14_S347_k141_207_114 or M14_S347_k141_263_3 or M14_S347_k141_321_7 or M14_S347_k141_41_170 or M14_S347_k141_71_69. Rhea 15093, 15094; KEGG R00734; MetaNetX MNXR105000.
- 2-Oxoglutarate + L-Phenylalanine <=> L-Glutamate + Phenylpyruvate in the cytosol. Phenylalanine transaminase (EC 2.6.1.1, 2.6.1.5, 2.6.1.57, 2.6.1.9), encoded by M14_S347_k141_207_114 or M14_S347_k141_263_3 or M14_S347_k141_321_7 or M14_S347_k141_41_170 or M14_S347_k141_71_69. Rhea 25152, 25153; KEGG R00694; MetaNetX MNXR126234.
- H+ + Prephenate => CO2 + H2O + Phenylpyruvate in the cytosol. Prephenate dehydratase (EC 4.2.1.51, 4.2.1.91), encoded by M14_S347_k141_189_16. Rhea 21648, 21649; KEGG R01373; MetaNetX MNXR126086.